2702.465 (emmamglass/bacterialvaginosis_interactions): Riboflavin metabolism
Organism: Gardnerella vaginalis
4 reactions and 2 genes.
The model file names no subsystems; reactions are grouped by the subsystem or pathway that their identifiers have in BiGG, VMH, KEGG or MetaCyc, so a group may be only a fragment of its pathway.
Identifiers like sbr:SY1_23010 are KEGG genes, often of other species, which seem to stand in for this genome's matching genes.

1. ATP:riboflavin 5'-phosphotransferase (rxn32424_c), EC 2.7.1.26
   Riboflavin + ATP <=> FMN + ADP  (cytosol)
   Genes: sbr:SY1_23010 or gva:HMPREF0424_0288

2. ATP:FMN adenylyltransferase (rxn33129_c), EC 2.7.7.2
   ATP + FMN => FAD + PPi  (cytosol)
   Genes: sbr:SY1_23010 or gva:HMPREF0424_0288

3. CTP:riboflavin 5'-phosphotransferase (rxn14039_c), EC 2.7.1.161
   CTP + Riboflavin <=> FMN + CDP  (cytosol)

4. FAD nucleotidohydrolase (rxn00121_c), EC 3.6.1.18, 3.6.1.9
   FAD + H2O => FMN + AMP + 2 H+  (cytosol)

Genes: sbr:SY1_23010, gva:HMPREF0424_0288